A KEGG organism pathway
Organism: Rhododendron vialii (Eukaryotes > Plants > Eudicots > Heath family) (part 7 of 13)
Genes are placed on KEGG's reference pathway by orthology. The organism may not use every step.

[Reaction sequence 104 (genes listed for only part of it)]
3) Carbamoyl phosphate <=> L-Citrulline. Reaction R01398 (131334551), as in step 1 of reaction sequence 79.
4) L-Citrulline <=> N-(L-Arginino)succinate. Reaction R01954 (131316867, 131335144), as in step 2 of reaction sequence 79.
5) N-(L-Arginino)succinate <=> L-Arginine. Reaction R01086 (131331370), as in step 3 of reaction sequence 79.
6) L-Arginine <=> CO2 + Ammonia. Reaction R13308. No gene is listed for this step.

[Reaction sequence 105 (genes listed for only part of it)]
1) D-Glucose 1-phosphate <=> UDP-glucose. Reaction R00289 (131298320, 131302695, 131334232, 131307323, 131300979), as in step 1 of reaction sequence 49.
2) UDP-glucose <=> UDP-glucuronate. Reaction R00286 (131299200, 131302276, 131310572), as in step 1 of reaction sequence 80.
3) UDP-glucuronate <=> beta-D-Glucuronoside. Reaction R01383. No gene is listed for this step.
4) beta-D-Glucuronoside <=> D-Glucuronate. Reaction R01478. No gene is listed for this step.
5) D-Glucuronate <=> L-Gulonate. L-Gulonate + NADP+ <=> D-Glucuronate + NADPH + H+ (R01481, EC 1.1.1.2). Catalysed by alcohol dehydrogenase (NADP+): 131300761, 131323127, 131323924.
6) L-Gulonate <=> L-Gulono-1,4-lactone. Reaction R02933. No gene is listed for this step.
7) L-Gulono-1,4-lactone => Ascorbate. L-Gulono-1,4-lactone + Oxygen <=> L-xylo-Hexulonolactone + Hydrogen peroxide (R03184, EC 1.1.3.8). Catalysed by L-gulonolactone oxidase: 131307593, 131307597, 131307628, 131316732. Then: Ascorbate <=> L-xylo-Hexulonolactone (R00647). Non-enzymatic. Alternatively: L-Gulono-1,4-lactone + Oxygen <=> Ascorbate + Hydrogen peroxide (R10053, EC 1.1.3.8). Catalysed by L-gulonolactone oxidase: 131307593, 131307597, 131307628, 131316732.

[Reaction sequence 106 (genes listed for only part of it)]
1) L-Valine <=> 3-Methyl-2-oxobutanoic acid. Reaction R01214 (131302294, 131304088, 131329872, 131332481), as in step 5 of reaction sequence 11.
2) 3-Methyl-2-oxobutanoic acid <=> 2-Dehydropantoate. 5,10-Methylenetetrahydrofolate + 3-Methyl-2-oxobutanoic acid + H2O <=> Tetrahydrofolate + 2-Dehydropantoate (R01226, EC 2.1.2.11). Catalysed by 3-methyl-2-oxobutanoate hydroxymethyltransferase: 131333177, 131334635.
3) 2-Dehydropantoate <=> (R)-Pantoate. Reaction R02472. No gene is listed for this step.
4) New starting compound: L-Aspartate <=> beta-Alanine. L-Aspartate <=> beta-Alanine + CO2 (R00489, EC 4.1.1.15). Catalysed by glutamate decarboxylase: 131301354, 131302688.
5) (R)-Pantoate + beta-Alanine <=> Pantothenate. ATP + (R)-Pantoate + beta-Alanine <=> AMP + Diphosphate + Pantothenate (R02473, EC 6.3.2.1). Catalysed by pantoate--beta-alanine ligase: 131313197.

[Reaction sequence 107 (genes listed for only part of it)]
1) (6Z,9Z,12Z,15Z,18Z,21Z)-Tetracosahexaenoyl-CoA => (2E,6Z,9Z,12Z,15Z,18Z,21Z)-Tetracosaheptaenoyl-CoA. (6Z,9Z,12Z,15Z,18Z,21Z)-Tetracosahexaenoyl-CoA + Oxygen <=> (2E,6Z,9Z,12Z,15Z,18Z,21Z)-Tetracosaheptaenoyl-CoA + Hydrogen peroxide (R07934, EC 1.3.3.6). Catalysed by acyl-CoA oxidase: 131302446, 131308156, 131312337, 131322132, 131329392.
2) (2E,6Z,9Z,12Z,15Z,18Z,21Z)-Tetracosaheptaenoyl-CoA => (3R,6Z,9Z,12Z,15Z,18Z,21Z)-3-Hydroxytetracosahexaenoyl-CoA. Reaction R07935. No gene is listed for this step.
3) (3R,6Z,9Z,12Z,15Z,18Z,21Z)-3-Hydroxytetracosahexaenoyl-CoA => (6Z,9Z,12Z,15Z,18Z,21Z)-3-Oxotetracosahexaenoyl-CoA. Reaction R07936. No gene is listed for this step.
4) (6Z,9Z,12Z,15Z,18Z,21Z)-3-Oxotetracosahexaenoyl-CoA => (4Z,7Z,10Z,13Z,16Z,19Z)-Docosahexaenoyl-CoA. (4Z,7Z,10Z,13Z,16Z,19Z)-Docosahexaenoyl-CoA + Acetyl-CoA <=> CoA + (6Z,9Z,12Z,15Z,18Z,21Z)-3-Oxotetracosahexaenoyl-CoA (R07937, EC 2.3.1.16). Catalysed by acetyl-CoA acyltransferase 1: 131300387, 131314168, 131318021.
5) New starting compound: (6Z,9Z,12Z,15Z,18Z)-Tetracosapentaenoyl-CoA => (2E,6Z,9Z,12Z,15Z,18Z)-Tetracosahexaenoyl-CoA. (6Z,9Z,12Z,15Z,18Z)-Tetracosapentaenoyl-CoA + Oxygen <=> (2E,6Z,9Z,12Z,15Z,18Z)-Tetracosahexaenoyl-CoA + Hydrogen peroxide (R07950, EC 1.3.3.6). Catalysed by acyl-CoA oxidase: 131302446, 131308156, 131312337, 131322132, 131329392.
6) (2E,6Z,9Z,12Z,15Z,18Z)-Tetracosahexaenoyl-CoA => (3R,6Z,9Z,12Z,15Z,18Z)-3-Hydroxytetracosapentaenoyl-CoA. Reaction R07951. No gene is listed for this step.
7) (3R,6Z,9Z,12Z,15Z,18Z)-3-Hydroxytetracosapentaenoyl-CoA => (6Z,9Z,12Z,15Z,18Z)-3-Oxotetracosapentaenoyl-CoA. Reaction R07952. No gene is listed for this step.
8) (6Z,9Z,12Z,15Z,18Z)-3-Oxotetracosapentaenoyl-CoA => (4Z,7Z,10Z,13Z,16Z)-Docosapentaenoyl-CoA. (4Z,7Z,10Z,13Z,16Z)-Docosapentaenoyl-CoA + Acetyl-CoA <=> CoA + (6Z,9Z,12Z,15Z,18Z)-3-Oxotetracosapentaenoyl-CoA (R07953, EC 2.3.1.16). Catalysed by acetyl-CoA acyltransferase 1: 131300387, 131314168, 131318021.

[Reaction sequence 108 (genes listed for only part of it)]
1) L-Methionine <=> S-Adenosyl-L-methionine. Reaction R00177 (131308688, 131314899, 131320991, 131325475, 131327296), as in step 1 of reaction sequence 17.
2) S-Adenosyl-L-methionine <=> Nicotianamine. 3 S-Adenosyl-L-methionine <=> 3 5'-Methylthioadenosine + Nicotianamine (R00075, EC 2.5.1.43). Catalysed by nicotianamine synthase: 131307468.
3) Nicotianamine <=> 3''-Deamino-3''-oxonicotianamine. Reaction R07277. No gene is listed for this step.
4) 3''-Deamino-3''-oxonicotianamine <=> 2'-Deoxymugineic acid. 2'-Deoxymugineic acid + NAD+ <=> 3''-Deamino-3''-oxonicotianamine + NADH + H+ (R07141, EC 1.1.1.285). Catalysed by 3''-deamino-3''-oxonicotianamine reductase: 131301744, 131301745, 131301746, 131310323, 131325986, 131336287. Alternatively: 2'-Deoxymugineic acid + NADP+ <=> 3''-Deamino-3''-oxonicotianamine + NADPH + H+ (R07142, EC 1.1.1.285). Catalysed by 3''-deamino-3''-oxonicotianamine reductase: 131301744, 131301745, 131301746, 131310323, 131325986, 131336287.
5) 2'-Deoxymugineic acid <=> Mugineic acid. Reaction R07185. No gene is listed for this step.
6) Mugineic acid <=> 3-Epihydroxymugineic acid. Reaction R07186. No gene is listed for this step.
7) From the product of step 4: 2'-Deoxymugineic acid <=> 3-Epihydroxy-2'-deoxymugineic acid. Reaction R07187. No gene is listed for this step.
8) 3-Epihydroxy-2'-deoxymugineic acid <=> 3-Epihydroxymugineic acid. Reaction R12826. No gene is listed for this step.

[Reaction sequence 109 (genes listed for only part of it)]
1) 3-Methyl-2-oxobutanoic acid <=> 2-Dehydropantoate. Reaction R01226 (131333177, 131334635), as in step 2 of reaction sequence 106.
2) 2-Dehydropantoate <=> (R)-Pantoate. Reaction R02472. No gene is listed for this step.
3) New starting compound: Spermine <=> 3-Aminopropanal. Spermine + Oxygen + H2O <=> Spermidine + 3-Aminopropanal + Hydrogen peroxide (R09076, EC 1.5.3.16, 1.5.3.17). Catalysed by spermine oxidase: 131320071; polyamine oxidase: 131334356; polyamine oxidase: 131302706, 131329066.
4) 3-Aminopropanal <=> beta-Alanine. 3-Aminopropanal + NAD+ + H2O <=> beta-Alanine + NADH + H+ (R00904, EC 1.2.1.3). Catalysed by aldehyde dehydrogenase (NAD+): 131298120, 131298406, 131303574, 131307290, 131310286, 131314598, 131324628; aldehyde dehydrogenase family 7 member A1: 131311412.
5) (R)-Pantoate + beta-Alanine <=> Pantothenate. Reaction R02473 (131313197), as in step 5 of reaction sequence 106.

[Reaction sequence 110]
1) Chorismate <=> Prephenate. Reaction R01715 (131302301, 131311727, 131333883), as in step 1 of reaction sequence 61.
2) Prephenate <=> Phenylpyruvate. Prephenate <=> Phenylpyruvate + H2O + CO2 (R01373, EC 4.2.1.51, 4.2.1.91). Catalysed by arogenate/prephenate dehydratase: 131310800, 131313609, 131318067, 131319531, 131330679, 131331607.
3) Phenylpyruvate <=> L-Phenylalanine. L-Phenylalanine + 2-Oxoglutarate <=> Phenylpyruvate + L-Glutamate (R00694, EC 2.6.1.1, 2.6.1.5, 2.6.1.9). Catalysed by aspartate aminotransferase, chloroplastic: 131331836; tyrosine aminotransferase: 131323362, 131324882, 131324883, 131329096; histidinol-phosphate aminotransferase: 131301293; aspartate aminotransferase, cytoplasmic: 131315564; aspartate aminotransferase, mitochondrial: 131330056; bifunctional aspartate aminotransferase and glutamate/aspartate-prephenate aminotransferase: 131298190, 131298191, 131324330.

[Reaction sequence 111 (genes listed for only part of it)]
1) L-Methionine <=> S-Adenosyl-L-methionine. Reaction R00177 (131308688, 131314899, 131320991, 131325475, 131327296), as in step 1 of reaction sequence 17.
2) S-Adenosyl-L-methionine <=> S-Adenosyl-L-homocysteine. S-Adenosyl-L-methionine + DNA cytosine <=> S-Adenosyl-L-homocysteine + 5-Methylcytosine in DNA (R04858, EC 2.1.1.37). Catalysed by DNA (cytosine-5)-methyltransferase 1: 131300244, 131300258, 131300453, 131306359, 131306629, 131326000; DNA (cytosine-5)-methyltransferase 3: 131327311, 131332268.
3) S-Adenosyl-L-homocysteine <=> L-Homocysteine. S-Adenosyl-L-homocysteine + H2O <=> Adenosine + L-Homocysteine (R00192, EC 3.13.2.1). Catalysed by adenosylhomocysteinase: 131316114.
4) L-Serine + L-Homocysteine <=> L-Cystathionine. Reaction R01290. No gene is listed for this step.

[Reaction sequence 112 (genes listed for only part of it)]
1) 1-Phosphatidyl-D-myo-inositol <=> 1-Phosphatidyl-1D-myo-inositol 4-phosphate. ATP + 1-Phosphatidyl-D-myo-inositol <=> ADP + 1-Phosphatidyl-1D-myo-inositol 4-phosphate (R03361, EC 2.7.1.67). Catalysed by phosphatidylinositol 4-kinase A: 131307898; phosphatidylinositol 4-kinase B: 131303773.
2) 1-Phosphatidyl-1D-myo-inositol 4-phosphate <=> 1-Phosphatidyl-D-myo-inositol 4,5-bisphosphate. ATP + 1-Phosphatidyl-1D-myo-inositol 4-phosphate <=> ADP + 1-Phosphatidyl-D-myo-inositol 4,5-bisphosphate (R03469, EC 2.7.1.68). Catalysed by 1-phosphatidylinositol-4-phosphate 5-kinase: 131308676, 131308797, 131320367, 131320973, 131329826, 131334755.
3) 1-Phosphatidyl-D-myo-inositol 4,5-bisphosphate <=> D-myo-Inositol 1,4,5-trisphosphate. 1-Phosphatidyl-D-myo-inositol 4,5-bisphosphate + H2O <=> D-myo-Inositol 1,4,5-trisphosphate + 1,2-Diacyl-sn-glycerol (R03435, EC 3.1.4.11). Catalysed by phosphatidylinositol phospholipase C, delta: 131301625, 131314308, 131320540, 131333710.
4) D-myo-Inositol 1,4,5-trisphosphate <=> 1D-myo-Inositol 1,3,4,5-tetrakisphosphate. Reaction R03433. No gene is listed for this step.

[Reaction sequence 113 (genes listed for only part of it)]
1) D-Ribulose 5-phosphate <=> D-Arabinose 5-phosphate. D-Arabinose 5-phosphate <=> D-Ribulose 5-phosphate (R01530, EC 5.3.1.13). Catalysed by arabinose-5-phosphate isomerase: 131301185.
2) D-Arabinose 5-phosphate <=> 3-Deoxy-D-manno-octulosonate 8-phosphate. 3-Deoxy-D-manno-octulosonate 8-phosphate + Orthophosphate <=> Phosphoenolpyruvate + D-Arabinose 5-phosphate + H2O (R03254, EC 2.5.1.55). Catalysed by 2-dehydro-3-deoxyphosphooctonate aldolase (KDO 8-P synthase): 131320584, 131329459.
3) 3-Deoxy-D-manno-octulosonate 8-phosphate <=> 3-Deoxy-D-manno-octulosonate. Reaction R03350. No gene is listed for this step.
4) 3-Deoxy-D-manno-octulosonate <=> CMP-3-deoxy-D-manno-octulosonate. CTP + 3-Deoxy-D-manno-octulosonate <=> Diphosphate + CMP-3-deoxy-D-manno-octulosonate (R03351, EC 2.7.7.38). Catalysed by 3-deoxy-manno-octulosonate cytidylyltransferase (CMP-KDO synthetase): 131329219.

[Reaction sequence 114 (genes listed for only part of it)]
1) Pyruvate <=> (R)-2-Methylmalate. Reaction R07399. No gene is listed for this step.
2) (R)-2-Methylmalate <=> 2-Methylmaleate. (R)-2-Methylmalate <=> 2-Methylmaleate + H2O (R03896, EC 4.2.1.35). Catalysed by 3-isopropylmalate/(R)-2-methylmalate dehydratase large subunit: 131321995, 131334530; 3-isopropylmalate/(R)-2-methylmalate dehydratase small subunit: 131333030.
3) 2-Methylmaleate <=> D-erythro-3-Methylmalate. 2-Methylmaleate + H2O <=> D-erythro-3-Methylmalate (R03898, EC 4.2.1.35). Catalysed by 3-isopropylmalate/(R)-2-methylmalate dehydratase large subunit: 131321995, 131334530; 3-isopropylmalate/(R)-2-methylmalate dehydratase small subunit: 131333030.
4) D-erythro-3-Methylmalate <=> 2-Oxobutanoate. 2-Oxobutanoate + CO2 + NADH + H+ <=> D-erythro-3-Methylmalate + NAD+ (R00994, EC 1.1.1.85). Catalysed by 3-isopropylmalate dehydrogenase: 131335368.

[Reaction sequence 115 (genes listed for only part of it)]
1) D-Galactose <=> alpha-D-Galactose (R10619, EC 5.1.3.3). Catalysed by aldose 1-epimerase: 131311004, 131335998, 131336361, 131336362.
2) alpha-D-Galactose <=> alpha-D-Galactose 1-phosphate. Reaction R01092. No gene is listed for this step.
3) alpha-D-Galactose 1-phosphate + UDP-glucose <=> UDP-alpha-D-galactose + D-Glucose 1-phosphate. UDP-glucose + alpha-D-Galactose 1-phosphate <=> D-Glucose 1-phosphate + UDP-alpha-D-galactose (R00955, EC 2.7.7.12). Catalysed by UDPglucose--hexose-1-phosphate uridylyltransferase: 131324420.
4) UDP-alpha-D-galactose <=> UDP-glucose. UDP-glucose <=> UDP-alpha-D-galactose (R00291, EC 5.1.3.2). Catalysed by UDP-glucose 4-epimerase: 131317914, 131333514.

[Reaction sequence 116 (genes listed for only part of it)]
1) Keratan sulfate <=> (Gal)2 (GlcNAc)2 (S)3. Reaction R07805. No gene is listed for this step.
2) (Gal)2 (GlcNAc)2 (S)3 <=> (Gal)2 (GlcNAc)2 (S)2. Reaction R07806. No gene is listed for this step.
3) (Gal)2 (GlcNAc)2 (S)2 <=> (Gal)1 (GlcNAc)2 (S)2. G01977 + H2O <=> G13073 + D-Galactose (R07807, EC 3.2.1.23). Catalysed by beta-galactosidase: 131310734.
4) (Gal)1 (GlcNAc)2 (S)2 <=> (Gal)1 (GlcNAc)2 (S)1. Reaction R07808. No gene is listed for this step.
5) (Gal)1 (GlcNAc)2 (S)1 <=> (Gal)1 (GlcNAc)1 (S)1. G13074 + H2O <=> G01391 + N-Acetyl-D-glucosamine (R07809, EC 3.2.1.52). Catalysed by hexosaminidase: 131301062, 131301063, 131301064, 131318778, 131334240.
Alternative to steps 4-5: (Gal)1 (GlcNAc)2 (S)2 <=> (Gal)1 (GlcNAc)1 (S)1. G13073 + H2O <=> G01391 + N-Acetyl-D-glucosamine 6-sulfate (R07810, EC 3.2.1.52). Catalysed by hexosaminidase: 131301062, 131301063, 131301064, 131318778, 131334240.

[Reaction sequence 117 (genes listed for only part of it)]
1) Betaine <=> N,N-Dimethylglycine. Reaction R13016. No gene is listed for this step.
2) N,N-Dimethylglycine <=> Sarcosine. Reaction R01564 or R01565 or R13028. No gene is listed for this step.
3) Sarcosine <=> Glycine. Sarcosine + H2O + Oxygen <=> Glycine + Formaldehyde + Hydrogen peroxide (R00610, EC 1.5.3.1). Catalysed by sarcosine oxidase / L-pipecolate oxidase: 131304206.
4) Glycine <=> L-Serine. Reaction R00945 (131306733, 131308780, 131316115, 131326301, 131331908, 131331991, 131335636), as in step 6 of reaction sequence 14.
5) L-Serine <=> Pyruvate. L-Serine <=> Pyruvate + Ammonia (R00220, EC 4.3.1.19). Catalysed by threonine dehydratase: 131324679.

[Reaction sequence 118 (genes listed for only part of it)]
1) L-Tryptophan <=> Tryptamine. L-Tryptophan <=> Tryptamine + CO2 (R00685, EC 4.1.1.105, 4.1.1.28). Catalysed by aromatic-L-amino-acid/L-tryptophan decarboxylase: 131313253, 131320787.
2) Tryptamine <=> Serotonin. Reaction R12659. No gene is listed for this step.
3) Serotonin <=> N-Acetylserotonin. Acetyl-CoA + Serotonin <=> CoA + N-Acetylserotonin (R02911, EC 2.3.1.87). Catalysed by aralkylamine N-acetyltransferase: 131301375, 131326185.
4) N-Acetylserotonin <=> Melatonin. S-Adenosyl-L-methionine + N-Acetylserotonin <=> S-Adenosyl-L-homocysteine + Melatonin (R03130, EC 2.1.1.4). Catalysed by caffeic acid 3-O-methyltransferase / acetylserotonin O-methyltransferase / flavone 3'-O-methyltransferase: 131297882, 131300318, 131300492, 131306389, 131306397, 131312075, 131324320; acetylserotonin O-methyltransferase, plant: 131309989, 131314185, 131314537, 131325574, 131325575, 131325576.

[Reaction sequence 119 (genes listed for only part of it)]
1) C22970 <=> C22971. C22970 + H2O <=> C22971 + Hexadecanoic acid (R13398, EC 3.-.-.-). Catalysed by GPI inositol-deacylase: 131303670.
2) C22971 <=> C22963. C22971 + H2O <=> C22963 + Ethanolamine phosphate (R13399, EC 3.1.-.-). Catalysed by ethanolamine phosphate phosphodiesterase: 131329203, 131335565.
3) C22963 <=> C22964. C22963 + H2O <=> C22964 + Unsaturated fatty acid (R13394, EC 3.1.1.-). Catalysed by post-GPI attachment to proteins factor 3: 131318990, 131325549.
4) C22964 <=> C22965. Reaction R13396. No gene is listed for this step.

[Reaction sequence 120 (genes listed for only part of it)]
1) Choline <=> Choline phosphate. ATP + Choline <=> ADP + Choline phosphate (R01021, EC 2.7.1.32). Catalysed by choline/ethanolamine kinase: 131306545, 131334806.
2) Choline phosphate <=> CDP-choline. CTP + Choline phosphate <=> Diphosphate + CDP-choline (R01890, EC 2.7.7.15). Catalysed by choline-phosphate cytidylyltransferase: 131311873, 131313515.
3) CDP-choline <=> Phosphatidylcholine. Reaction R01321. No gene is listed for this step.

[Reaction sequence 121 (genes listed for only part of it)]
1) Phosphatidate <=> CDP-diacylglycerol. CTP + Phosphatidate <=> Diphosphate + CDP-diacylglycerol (R01799, EC 2.7.7.41). Catalysed by phosphatidate cytidylyltransferase: 131315207, 131329589, 131333154.
2) CDP-diacylglycerol <=> Phosphatidylserine. Reaction R01800. No gene is listed for this step.
3) Phosphatidylserine <=> Phosphatidylethanolamine. Phosphatidylserine <=> Phosphatidylethanolamine + CO2 (R02055, EC 4.1.1.65). Catalysed by phosphatidylserine decarboxylase: 131308854, 131324962.

[Reaction sequence 122]
1) Starch <=> D-Glucose 1-phosphate. Starch + Orthophosphate <=> Amylose + D-Glucose 1-phosphate (R02111, EC 2.4.1.1). Catalysed by glycogen phosphorylase: 131302257, 131314359; 4-alpha-glucanotransferase: 131303683, 131318780.
2) D-Glucose 1-phosphate <=> D-Glucose 6-phosphate (R08639, EC 5.4.2.2). Catalysed by phosphoglucomutase: 131301859, 131318967, 131333850.

[Reaction sequence 123]
1) p-Coumaroyl-CoA <=> Isoliquiritigenin. p-Coumaroyl-CoA + 3 Malonyl-CoA + NADPH + H+ <=> Isoliquiritigenin + 4 CoA + 3 CO2 + NADP+ + H2O (R06568, EC 2.3.1.170). Catalysed by chalcone synthase: 131298431, 131300368, 131300396, 131300881, 131300885, 131300886, 131306416, 131318026, 131328733.
2) Isoliquiritigenin <=> Liquiritigenin (R06556, EC 5.5.1.6). Catalysed by chalcone isomerase: 131308370, 131318761, 131319246, 131320644.

[Further reactions]
trans-Hex-2-enoyl-CoA <=> Hexanoyl-CoA. trans-Hex-2-enoyl-CoA + NADPH + H+ <=> Hexanoyl-CoA + NADP+ (R06985, EC 1.3.1.38). Catalysed by mitochondrial enoyl-[acyl-carrier protein] reductase / trans-2-enoyl-CoA reductase: 131320305.
trans-Oct-2-enoyl-CoA <=> Octanoyl-CoA. Octanoyl-CoA + NADP+ <=> trans-Oct-2-enoyl-CoA + NADPH + H+ (R03776, EC 1.3.1.38). Catalysed by mitochondrial enoyl-[acyl-carrier protein] reductase / trans-2-enoyl-CoA reductase: 131320305.
trans-Dec-2-enoyl-CoA <=> Decanoyl-CoA. Decanoyl-CoA + NADP+ <=> trans-Dec-2-enoyl-CoA + NADPH + H+ (R04753, EC 1.3.1.38). Catalysed by mitochondrial enoyl-[acyl-carrier protein] reductase / trans-2-enoyl-CoA reductase: 131320305.
2-trans-Dodecenoyl-CoA <=> Lauroyl-CoA. Lauroyl-CoA + NADP+ <=> 2-trans-Dodecenoyl-CoA + NADPH + H+ (R03856, EC 1.3.1.38). Catalysed by mitochondrial enoyl-[acyl-carrier protein] reductase / trans-2-enoyl-CoA reductase: 131320305.
trans-Tetradec-2-enoyl-CoA <=> Tetradecanoyl-CoA. Tetradecanoyl-CoA + NADP+ <=> trans-Tetradec-2-enoyl-CoA + NADPH + H+ (R03989, EC 1.3.1.38). Catalysed by mitochondrial enoyl-[acyl-carrier protein] reductase / trans-2-enoyl-CoA reductase: 131320305.
trans-Hexadec-2-enoyl-CoA <=> Palmitoyl-CoA. Palmitoyl-CoA + NADP+ <=> trans-Hexadec-2-enoyl-CoA + NADPH + H+ (R01278, EC 1.3.1.38). Catalysed by mitochondrial enoyl-[acyl-carrier protein] reductase / trans-2-enoyl-CoA reductase: 131320305.
Zymosterol <=> Fecosterol. S-Adenosyl-L-methionine + Zymosterol <=> S-Adenosyl-L-homocysteine + Fecosterol (R04427, EC 2.1.1.41). Catalysed by sterol 24-C-methyltransferase: 131326980, 131327876, 131334351, 131334352, 131334353.
Succinate semialdehyde <=> 4-Hydroxybutanoic acid. 4-Hydroxybutanoic acid + NADP+ <=> Succinate semialdehyde + H+ + NADPH (R09281, EC 1.1.1.-). Catalysed by glyoxylate/succinic semialdehyde reductase: 131309653, 131310754, 131319293.
Vindoline + Catharanthine <=> 3',4'-Anhydrovinblastine (R05858). Catalysed by peroxidase PRX1: 131306531.
Citrate <=> Acetyl-CoA. ATP + Citrate + CoA <=> ADP + Orthophosphate + Acetyl-CoA + Oxaloacetate (R00352, EC 2.3.3.8). Catalysed by ATP citrate (pro-S)-lyase: 131308685, 131310236, 131310825, 131315920, 131321821.
2-Oxoglutarate <=> L-Glutamate. L-Glutamate + NADP+ + H2O <=> 2-Oxoglutarate + Ammonia + NADPH + H+ (R00248, EC 1.4.1.3, 1.4.1.4). Catalysed by glutamate dehydrogenase (NAD(P)+): 131301400, 131324423; glutamate dehydrogenase (NADP+): 131299240.
Isopentenyl phosphate <=> Isopentenyl diphosphate. ATP + Isopentenyl phosphate <=> ADP + Isopentenyl diphosphate (R10093, EC 2.7.4.26). Catalysed by isopentenyl phosphate kinase: 131311269.
(S)-2,3-Epoxysqualene <=> beta-Amyrin (R06469, EC 5.4.99.39). Catalysed by beta-amyrin synthase: 131322416, 131325952.
beta-Amyrin <=> Oleanolic acid. beta-Amyrin + 3 Oxygen + 3 [Reduced NADPH---hemoprotein reductase] <=> Oleanolic acid + 3 [Oxidized NADPH---hemoprotein reductase] + 4 H2O (R10924, EC 1.14.14.126). Catalysed by beta-amyrin 28-monooxygenase: 131298564, 131298796, 131302277, 131302278, 131302279, 131302280, 131302318, 131305857, 131305873, 131305889, 131306031, 131307443, 131308588, 131308613, 131313007, 131313008, 131316863, 131316864, 131317787, 131321743, 131322131, 131323755, 131323783, 131324880, 131328468, 131332743, 131335125, 131335406, 131336305, 131336444, 131336676.
Delta1-Piperideine-2-carboxylate <=> L-Pipecolate. L-Pipecolate + NADP+ <=> Delta1-Piperideine-2-carboxylate + NADPH + H+ (R02203, EC 1.5.1.1). Catalysed by 1-piperideine-2-carboxylate/1-pyrroline-2-carboxylate reductase [NAD(P)H]: 131319670.
2-Oxoadipate <=> (R)-2-Hydroxyglutarate. 2-Oxoadipate + Oxygen <=> (R)-2-Hydroxyglutarate + CO2 (R13011, EC 1.13.11.93). Catalysed by 2-oxoadipate dioxygenase/decarboxylase: 131310402.
Dodecanoyl-[acyl-carrier protein] <=> Dodecanoic acid. Dodecanoyl-[acyl-carrier protein] + H2O <=> Acyl-carrier protein + Dodecanoic acid (R04014, EC 3.1.2.14, 3.1.2.21). Catalysed by fatty acyl-ACP thioesterase B: 131301689, 131320198, 131335183.
(+)-Pinoresinol <=> Lariciresinol. Lariciresinol + NADP+ <=> (+)-Pinoresinol + NADPH + H+ (R10225, EC 1.23.1.1). Catalysed by pinoresinol/lariciresinol reductase: 131333837.
Lariciresinol <=> Secoisolariciresinol. Secoisolariciresinol + NADP+ <=> Lariciresinol + NADPH + H+ (R10226, EC 1.23.1.2). Catalysed by pinoresinol/lariciresinol reductase: 131333837.
Xylitol <=> D-Xylulose. Xylitol + NAD+ <=> D-Xylulose + NADH + H+ (R01896, EC 1.1.1.14). Catalysed by L-iditol 2-dehydrogenase: 131299410, 131299411, 131318983.
D-Xylulose <=> D-Xylulose 5-phosphate. ATP + D-Xylulose <=> ADP + D-Xylulose 5-phosphate (R01639, EC 2.7.1.17). Catalysed by xylulokinase: 131328862.
(GlcNAc)3 (Man)5 (Asn)1 <=> (GlcNAc)3 (Man)3 (Asn)1. G00013 + 2 H2O <=> G00014 + 2 alpha-D-Mannose (R05984, EC 3.2.1.114). Catalysed by alpha-mannosidase II: 131302330.
(GlcNAc)3 (Man)3 (Asn)1 <=> (GlcNAc)4 (Man)3 (Asn)1. UDP-N-acetyl-D-glucosamine + G00014 <=> UDP + G00015 (R05985, EC 2.4.1.143). Catalysed by alpha-1,6-mannosyl-glycoprotein beta-1,2-N-acetylglucosaminyltransferase: 131323418, 131330347.
(GlcNAc)4 (Man)3 (Asn)1 <=> (GlcNAc)5 (Man)3 (Asn)1. UDP-N-acetyl-D-glucosamine + G00015 <=> UDP + G00019 (R05986, EC 2.4.1.144). Catalysed by beta-1,4-mannosyl-glycoprotein beta-1,4-N-acetylglucosaminyltransferase: 131298815, 131304278, 131310829, 131312141, 131320253.
Heparan sulfate <=> (GlcA)2 (GlcN)1 (GlcNAc)1 (LIdoA)1 (S)4. Heparan sulfate + H2O <=> Heparan sulfate + G13034 (R07811, EC 3.2.1.166). Catalysed by heparanase: 131298108, 131299594, 131310723, 131310981, 131317742, 131320278.
(GlcA)2 (GlcNAc)2 (S)2 <=> (GlcA)2 (GlcNAc)1 (S)2. G13038 + H2O <=> G13039 + N-Acetyl-D-glucosamine (R07816, EC 3.2.1.50). Catalysed by alpha-N-acetylglucosaminidase: 131334359.
5-Carboxy-2-pentenoyl-CoA <=> (3S)-3-Hydroxyadipyl-CoA. 5-Carboxy-2-pentenoyl-CoA + H2O <=> (3S)-3-Hydroxyadipyl-CoA (R06942, EC 4.2.1.17). Catalysed by enoyl-CoA hydratase: 131322558.
(3S)-3-Hydroxyadipyl-CoA <=> 3-Oxoadipyl-CoA. (3S)-3-Hydroxyadipyl-CoA + NAD+ <=> 3-Oxoadipyl-CoA + NADH + H+ (R06941, EC 1.1.1.157). Catalysed by 3-hydroxybutyryl-CoA dehydrogenase: 131331585.
3,4-Dihydroxy-L-phenylalanine <=> 4,5-seco-Dopa. 3,4-Dihydroxy-L-phenylalanine + Oxygen <=> 4,5-seco-Dopa (R08836, EC 1.13.11.-). Catalysed by 4,5-DOPA dioxygenase extradiol: 131317632, 131317633, 131317634, 131317635, 131331151.
(2S,3R)-3-Hydroxybutane-1,2,3-tricarboxylate <=> Succinate. (2S,3R)-3-Hydroxybutane-1,2,3-tricarboxylate <=> Pyruvate + Succinate (R00409, EC 4.1.3.30). Catalysed by isocitrate/methylisocitrate lyase: 131330657.
Oxaloacetate <=> Phosphoenolpyruvate. ATP + Oxaloacetate <=> ADP + Phosphoenolpyruvate + CO2 (R00341, EC 4.1.1.49). Catalysed by phosphoenolpyruvate carboxykinase (ATP): 131303338, 131329042.
N-Acetyl-L-citrulline <=> L-Citrulline. N-Acetyl-L-citrulline + H2O <=> Acetate + L-Citrulline (R09107, EC 3.5.1.16). Catalysed by acetylornithine deacetylase: 131307198.
Indoleglycerol phosphate <=> Indole. Indoleglycerol phosphate <=> Indole + D-Glyceraldehyde 3-phosphate (R02340, EC 4.2.1.20). Catalysed by tryptophan synthase alpha chain: 131313687; tryptophan synthase beta chain: 131313453, 131314006, 131321704, 131330456; tryptophan synthase beta chain: 131336055.
Acetate <=> Acetyl-CoA. ATP + Acetate + CoA <=> AMP + Diphosphate + Acetyl-CoA (R00235, EC 6.2.1.1). Catalysed by acetyl-CoA synthetase: 131298410; acetate/butyrate---CoA ligase: 131315800, 131324602.
5,10-Methylenetetrahydrofolate <=> 5-Methyltetrahydrofolate. 5-Methyltetrahydrofolate + NAD+ <=> 5,10-Methylenetetrahydrofolate + NADH + H+ (R07168, EC 1.5.1.54). Catalysed by methylenetetrahydrofolate reductase (NADH): 131301783.
2-Oxo-3-hydroxy-4-phosphobutanoate <=> O-Phospho-4-hydroxy-L-threonine. O-Phospho-4-hydroxy-L-threonine + 2-Oxoglutarate <=> 2-Oxo-3-hydroxy-4-phosphobutanoate + L-Glutamate (R05085, EC 2.6.1.52). Catalysed by phosphoserine aminotransferase: 131303658.
Pyridoxine phosphate <=> Pyridoxal phosphate. Pyridoxine phosphate + Oxygen <=> Hydrogen peroxide + Pyridoxal phosphate (R00278, EC 1.4.3.5). Catalysed by pyridoxamine 5'-phosphate oxidase: 131307224.
D-Glyceraldehyde 3-phosphate <=> 3-Phospho-D-glycerate. D-Glyceraldehyde 3-phosphate + NADP+ + H2O <=> 3-Phospho-D-glycerate + NADPH + H+ (R01058, EC 1.2.1.9). Catalysed by glyceraldehyde-3-phosphate dehydrogenase (NADP+): 131320319, 131333643.
2-trans,6-trans-Farnesal <=> Farnesoic acid. 2-trans,6-trans-Farnesal + NAD+ + H2O <=> Farnesoic acid + NADH + H+ (R08146, EC 1.2.1.3). Catalysed by aldehyde dehydrogenase (NAD+): 131298120, 131298406, 131303574, 131307290, 131310286, 131314598, 131324628.
Carbamoyl phosphate <=> N-Carbamoyl-L-aspartate. Carbamoyl phosphate + L-Aspartate <=> Orthophosphate + N-Carbamoyl-L-aspartate (R01397, EC 2.1.3.2). Catalysed by aspartate carbamoyltransferase catalytic subunit: 131301587, 131328678, 131329584.
N-Carbamoyl-L-aspartate <=> (S)-Dihydroorotate. (S)-Dihydroorotate + H2O <=> N-Carbamoyl-L-aspartate (R01993, EC 3.5.2.3). Catalysed by dihydroorotase: 131329506.
(S)-Dihydroorotate <=> Orotate. (S)-Dihydroorotate + Quinone <=> Orotate + Hydroquinone (R01868, EC 1.3.5.2). Catalysed by dihydroorotate dehydrogenase: 131300574.
Orotate + 5-Phospho-alpha-D-ribose 1-diphosphate <=> Orotidine 5'-phosphate. Orotidine 5'-phosphate + Diphosphate <=> Orotate + 5-Phospho-alpha-D-ribose 1-diphosphate (R01870, EC 2.4.2.10). Catalysed by uridine monophosphate synthetase: 131311516.
Orotidine 5'-phosphate <=> UMP. Orotidine 5'-phosphate <=> UMP + CO2 (R00965, EC 4.1.1.23). Catalysed by uridine monophosphate synthetase: 131311516.
Starch <=> Maltodextrin. Starch + n H2O <=> (n+1) Maltodextrin (R11261, EC 3.2.1.68). Catalysed by isoamylase: 131315572, 131320935, 131331421.
L-Threonine <=> 2-Oxobutanoate. L-Threonine <=> 2-Oxobutanoate + Ammonia (R00996, EC 4.3.1.19). Catalysed by threonine dehydratase: 131324679.
L-Tyrosine <=> Tyramine. L-Tyrosine <=> Tyramine + CO2 (R00736, EC 4.1.1.28). Catalysed by aromatic-L-amino-acid/L-tryptophan decarboxylase: 131313253, 131320787.
(2R)-3-Sulfolactate <=> 3-Sulfopyruvate. (2R)-3-Sulfolactate + NAD+ <=> 3-Sulfopyruvate + NADH + H+ (R07136, EC 1.1.1.37). Catalysed by malate dehydrogenase: 131315513, 131331767, 131331768; malate dehydrogenase: 131304207, 131307258, 131323386, 131325985, 131331547.
O-Phospho-L-homoserine <=> L-Threonine. O-Phospho-L-homoserine + H2O <=> L-Threonine + Orthophosphate (R01466, EC 4.2.3.1). Catalysed by threonine synthase: 131325374, 131335779.
8-Amino-7-(carboxyamino)nonanoate <=> Dethiobiotin. 8-Amino-7-(carboxyamino)nonanoate + ATP <=> Dethiobiotin + ADP + Orthophosphate (R12934, EC 6.3.3.3). Catalysed by bifunctional dethiobiotin synthetase / spermidine---8-amino-7-oxononanoate transaminase: 131333758.
Formononetin <=> 2'-Hydroxyformononetin. Formononetin + [Reduced NADPH---hemoprotein reductase] + Oxygen <=> 2'-Hydroxyformononetin + [Oxidized NADPH---hemoprotein reductase] + H2O (R06560, EC 1.14.14.89, 1.14.14.90). Catalysed by isoflavone/4'-methoxyisoflavone 2'-hydroxylase: 131298400, 131302933, 131303661, 131303822, 131303929, 131304147, 131304381, 131304383, 131304384, 131304389, 131331278, 131331283, 131331284.
N-Acetyl-alpha-D-galactosamine 1-phosphate <=> UDP-N-acetyl-D-galactosamine. UTP + N-Acetyl-alpha-D-galactosamine 1-phosphate <=> Diphosphate + UDP-N-acetyl-D-galactosamine (R10183, EC 2.7.7.83). Catalysed by UDP-N-acetylglucosamine/UDP-N-acetylgalactosamine diphosphorylase: 131313033.

This pathway is Metabolic pathways - Rhododendron vialii.
KEGG pathway rvl01100
